Cardiolipin Biosynthesis CL(i-15:0/18:2(9Z,11Z)/18:2(9Z,11Z)/a-21:0) (SMP0324266)

Organism: Mus musculus
Category: Metabolite Pathway / Metabolic

Summary
Cardiolipin (CL) is an important component of the inner mitochondrial membrane where it constitutes about 20% of the total lipid composition. It is essential for the optimal function of numerous enzymes that are involved in mitochondrial energy metabolism (Wikipedia). Cardiolipin biosynthesis occurs mainly in the mitochondria, but there also exists an alternative synthesis route for CDP-diacylglycerol that takes place in the endoplasmic reticulum. This second route may supplement this pathway. All membrane-localized enzymes are coloured dark green in the image. First, dihydroxyacetone phosphate (or glycerone phosphate) from glycolysis is used by the cytosolic enzyme glycerol-3-phosphate dehydrogenase [NAD(+)] to synthesize sn-glycerol 3-phosphate. Second, the mitochondrial outer membrane enzyme glycerol-3-phosphate acyltransferase esterifies an acyl-group to the sn-1 position of sn-glycerol 3-phosphate to form 1-acyl-sn-glycerol 3-phosphate (lysophosphatidic acid or LPA). Third, the enzyme 1-acyl-sn-glycerol-3-phosphate acyltransferase converts LPA into phosphatidic acid (PA or 1,2-diacyl-sn-glycerol 3-phosphate) by esterifying an acyl-group to the sn-2 position of the glycerol backbone. PA is then transferred to the inner mitochondrial membrane to continue cardiolipin synthesis. Fourth, magnesium-dependent phosphatidate cytidylyltransferase catalyzes the conversion of PA into CDP-diacylglycerol. Fifth, CDP-diacylglycerol--glycerol-3-phosphate 3-phosphatidyltransferase synthesizes phosphatidylglycerophosphate (PGP). Sixth, phosphatidylglycerophosphatase and protein-tyrosine phosphatase dephosphorylates PGP to form phosphatidylglycerol (PG). Last, cardiolipin synthase catalyzes the synthesis of cardiolipin by transferring a phosphatidyl group from a second CDP-diacylglycerol to PG. It requires a divalent metal cation cofactor.

Proteins
Glycerol-3-phosphate dehydrogenase [NAD(+)], cytoplasmic (Gpd1, P13707); Glycerol-3-phosphate dehydrogenase [NAD(+)], cytoplasmic (Gpd1, Q5DTS5); 1-Acyl-sn-glycerol-3-phosphate acyltransferase epsilon (Agpat5, Q9D1E8); 1-acyl-sn-glycerol-3-phosphate acyltransferase epsilon (Agpat5, Q8CGN6); Phosphatidate cytidylyltransferase 2 (Cds2, Q99L43); Phosphatidate cytidylyltransferase 2 (Cds2, Q6NSU1); CDP-diacylglycerol--glycerol-3-phosphate 3-phosphatidyltransferase, mitochondrial (Pgs1, Q8BHF7); CDP-diacylglycerol--glycerol-3-phosphate 3-phosphatidyltransferase, mitochondrial (Pgs1, Q8R4R7); Phosphatidylglycerophosphatase and protein-tyrosine phosphatase 1 (Ptpmt1, Q66GT5); Phosphatidylglycerophosphatase and protein-tyrosine phosphatase 1 (Ptpmt1, Q9D622); Glycerol-3-phosphate acyltransferase; Cardiolipin synthase

Genes in the diagram
Gpam, Crls1

Metabolites
(9Z,11Z)-Octadecadienoyl-CoA; CDP-DG(18:2(9Z,11Z)/a-21:0); CDP-DG(i-15:0/18:2(9Z,11Z)); Coenzyme A; Cytidine monophosphate; Cytidine triphosphate; Dihydroxyacetone phosphate; Glycerol 3-phosphate; Hydrogen Ion; Isopentadecanoyl-CoA; LysoPA(i-15:0/0:0); NAD; NADH; PG(16:0/16:0); Phosphate; Pyrophosphate; Water

Reactions among these elements
1. Dihydroxyacetone phosphate + NADH => Glycerol 3-phosphate + NAD; catalysed by Glycerol-3-phosphate dehydrogenase [NAD(+)], cytoplasmic (Gpd1)
2. Isopentadecanoyl-CoA + Glycerol 3-phosphate => Coenzyme A + LysoPA(i-15:0/0:0); catalysed by Glycerol-3-phosphate acyltransferase

References
PMID 3027100, PMID 3755721, PMID 3015943, PMID 1721057, PMID 16682971, PMID 16141072